Stanieria-Cyanosphaera (paromita98/RECONSTRUCTION-OF-GENOME-SCALE-METABOLIC-MODEL): chlorogenic acid biosynthesis II
Organism: Stanieria cyanosphaera
6 reactions and 2 genes.

1. 4-Coumarate:CoA ligase (AMP-forming) (rxn01182_c0), EC 6.2.1.12
   ATP + CoA + 4-Coumarate -> PPi + H+ + AMP + 4-Coumaroyl-CoA  (cytosol)
   Genes: NC_019748_1_2945471_2947585

2. Caffeate:CoA ligase (AMP-forming) (rxn01427_c0), EC 6.2.1.12
   ATP + CoA + Caffeate -> PPi + H+ + AMP + Caffeoyl-CoA  (cytosol)
   Genes: NC_019748_1_2945471_2947585

3. Ferulate:CoA ligase (AMP-forming) (rxn01571_c0), EC 6.2.1.34
   ATP + CoA + Ferulate -> PPi + H+ + AMP + Feruloyl-CoA  (cytosol)
   Genes: NC_019748_1_245794_247245 or NC_019748_1_2945471_2947585

4. Sinapate:CoA ligase (AMP-forming) (rxn01590_c0), EC 6.2.1.12
   ATP + CoA + Sinapate -> PPi + H+ + AMP + Sinapoyl-CoA  (cytosol)
   Genes: NC_019748_1_2945471_2947585

5. trans-Cinnamate:CoA ligase (AMP-forming) (rxn01613_c0), EC 6.2.1.12
   ATP + CoA + (E)-Cinnamate -> PPi + H+ + AMP + Cinnamoyl-CoA  (cytosol)
   Genes: NC_019748_1_2945471_2947585

6. 4-coumarate:CoA ligase (AMP-forming) (rxn04437_c0), EC 6.2.1.12
   ATP + CoA + 5-Hydroxyferulate -> PPi + AMP + 5-Hydroxyferuloyl-CoA  (cytosol)
   Genes: NC_019748_1_2945471_2947585

Genes: NC_019748_1_2945471_2947585, NC_019748_1_245794_247245